A KEGG organism pathway
Organism: Helicobacter pylori 51 (Prokaryotes > Bacteria > Campylobacterota > Helicobacter)
The steps and any description are KEGG's general ones. This genome's genes are matched to them by orthology.

Reactions
* Acrylamide => Acrylic acid. Acrylic acid + Ammonia <=> Acrylamide + H2O (R05551, EC 3.5.1.4). Catalysed by amidase: amiE (KHP_0291).
* 2-Phenylacetamide => Phenylacetic acid. 2-Phenylacetamide + H2O <=> Phenylacetic acid + Ammonia (R02540, EC 3.5.1.4). Catalysed by amidase: amiE.

This pathway is Styrene degradation - Helicobacter pylori 51.
KEGG pathway hpd00643
Class: Metabolism > Xenobiotics biodegradation and metabolism
